One subsystem of AGORA2 Escherichia coli O104 H4 str 11 4632 C2, a genome-scale metabolic model of Escherichia coli O104 H4 str 11 4632 C2, version 2.01: 33 reactions and 41 genes.

- 3-hydroxycinnamic acid + proton + Nicotinamide adenine dinucleotide - reduced + O2 -> 2,3-dihydroxicinnamic acid + Water + Nicotinamide adenine dinucleotide in the cytosol. 3-hydroxycinnamate hydroxylase (EC 1.14.13.-), encoded by EULG_RS15440.
- 2,3-dihydroxicinnamic acid + O2 -> proton + 2-hydroxy-6-ketononatrienedioate in the cytosol. 2,3-dihydroxycinnamate 1,2-dioxygenase (EC 1.13.11.16), encoded by EULG_RS15435.
- Water + 2-hydroxy-6-ketononatrienedioate -> Fumarate + proton + 2-Oxopent-4-enoate in the cytosol. 2-hydroxy-6-ketononotrienedioate hydrolase (EC 3.7.1.14), encoded by EULG_RS15430.
- Water + 2-Oxopent-4-enoate -> 4-Hydroxy-2-oxopentanoate in the cytosol. 2-oxopent-4-enoate hydratase (EC 4.2.1.80), encoded by WP_000160720.1 or EULG_RS15425.
- 4-Hydroxy-2-oxopentanoate -> Acetaldehyde + Pyruvate in the cytosol. 4-hydroxy-2-oxopentanoate aldolase (EC 4.1.3.39), encoded by (WP_001013499.1 or EULG_RS15415) or (WP_001013499.1 or EULG_RS15415).
- 3-(3-hydroxy-phenyl)propionate + proton + Nicotinamide adenine dinucleotide - reduced + O2 -> 3-(2,3-Dihydroxyphenyl)propanoate + Water + Nicotinamide adenine dinucleotide in the cytosol. 3-(3-hydroxy-phenyl)propionate hydroxylase (EC 1.14.13.-), encoded by EULG_RS15440.
- 3-(2,3-Dihydroxyphenyl)propanoate + O2 -> proton + 2-Hydroxy-6-oxonona-2,4-diene-1,9-dioate in the cytosol. 2,3-dihydroxypheylpropionate 1,2-dioxygenase (EC 1.13.11.16), encoded by EULG_RS15435.
- Water + 2-Hydroxy-6-oxonona-2,4-diene-1,9-dioate -> proton + 2-Oxopent-4-enoate + Succinate in the cytosol. 2-hydroxy-6-ketonona-2,4-dienedioic acid hydrolase (EC 3.7.1.-), encoded by EULG_RS15430.
- trans-Cinnamate + proton + Nicotinamide adenine dinucleotide - reduced + O2 -> cis-3-(3-carboxyethenyl)-3,5-cyclohexadiene-1,2-diol + Nicotinamide adenine dinucleotide in the cytosol. Cinnamate dioxygenase (EC 1.14.12.19, 1.14.12.-), encoded by EULG_RS02895 or EULG_RS02890.
- cis-3-(3-carboxyethenyl)-3,5-cyclohexadiene-1,2-diol + Nicotinamide adenine dinucleotide -> 2,3-dihydroxicinnamic acid + proton + Nicotinamide adenine dinucleotide - reduced in the cytosol. 2,3-dihydroxycinnamate dehydrogenase (EC 1.3.1.87), encoded by EULG_RS02880.
- D-Erythrose 4-phosphate + Water + Phosphoenolpyruvate -> 2-Dehydro-3-deoxy-D-arabino-heptonate 7-phosphate + hydrogenphosphate in the cytosol. 3-deoxy-D-arabino-heptulosonate 7-phosphate synthetase (EC 4.1.2.15), encoded by unknown gene and (EULG_RS02590 or EULG_RS13640 or EULG_RS07710) and unknown gene.
- 2-Dehydro-3-deoxy-D-arabino-heptonate 7-phosphate -> 3-Dehydroquinate + hydrogenphosphate in the cytosol. 3-dehydroquinate synthase (EC 4.2.3.4), encoded by EULG_RS22870 or WP_000439846.1.
- 3-Dehydroquinate -> 3-Dehydroshikimate + Water in the cytosol. 3-dehydroquinate dehydratase, irreversible (EC 4.2.1.10), encoded by EULG_RS07765.
- 3-Dehydroshikimate + proton + Nicotinamide adenine dinucleotide phosphate - reduced <-> Nicotinamide adenine dinucleotide phosphate + Shikimate in the cytosol. shikimate dehydrogenase (EC 1.1.1.25), encoded by EULG_RS23340 or EULG_RS07770 or WP_000727834.1 or WP_000451211.1 or WP_000383460.1.
- Nicotinamide adenine dinucleotide + Shikimate <-> 3-Dehydroshikimate + proton + Nicotinamide adenine dinucleotide - reduced in the cytosol. shikimate:NAD+ 3-oxidoreductase, encoded by WP_000383460.1.
- ATP + Shikimate -> ADP + proton + Shikimate 5-phosphate in the cytosol. shikimate kinase (EC 2.7.1.71), encoded by 1068618.3.480_1.peg.
- Phosphoenolpyruvate + Shikimate 5-phosphate <-> 5-O-(1-Carboxyvinyl)-3-phosphoshikimate + hydrogenphosphate in the cytosol. 3-phosphoshikimate 1-carboxyvinyltransferase (EC 2.5.1.19), encoded by 1068618.3.2660_6.peg.
- 5-O-(1-Carboxyvinyl)-3-phosphoshikimate -> chorismate + hydrogenphosphate in the cytosol. chorismate synthase (EC 4.2.3.5), encoded by 1068618.3.4476_9.peg.
- chorismate -> Prephenate in the cytosol. chorismate mutase (EC 5.4.99.5), encoded by 1068618.3.2178_10.peg or 1068618.3.4761_10_13.peg or 1068618.3.4762_10_23.peg.
- L-Arogenate + 2-Oxoglutarate <-> L-glutamate + Prephenate in the cytosol. L-arogenate aminotransferase, encoded by WP_001297164.1 or EULG_RS24340.
- 2-Oxoglutarate + L-phenylalanine <-> L-glutamate + keto-phenylpyruvate in the cytosol. Phenylalanine Transaminase (EC 2.6.1.1, 2.6.1.42, 2.6.1.5, 2.6.1.57, 2.6.1.58, 2.6.1.9), encoded by 1068618.3.1266_16.peg or 1068618.3.1624_21.peg or 1068618.3.2682_21.peg or 1068618.3.3385_21.peg or 1068618.3.4178_20.peg.
- L-Arogenate + Oxaloacetate <-> L-aspartate + Prephenate in the cytosol. L-arogenate:2-oxoglutarate aminotransferase (EC 2.6.1.57), encoded by 1068618.3.1266_16.peg or 1068618.3.1624_21.peg or 1068618.3.2682_21.peg or 1068618.3.3385_21.peg or 1068618.3.4178_20.peg.
- proton + Prephenate -> Carbon dioxide + Water + keto-phenylpyruvate in the cytosol. prephenate dehydratase (EC 4.2.1.51), encoded by 1068618.3.4761_10_13.peg.
- Nicotinamide adenine dinucleotide phosphate + Quinate <-> 3-Dehydroquinate + proton + Nicotinamide adenine dinucleotide phosphate - reduced in the cytosol. L-quinate:NADP+ 3-oxidoreductase, encoded by WP_000383460.1.
- Nicotinamide adenine dinucleotide + Quinate <-> 3-Dehydroquinate + proton + Nicotinamide adenine dinucleotide - reduced in the cytosol. Quinate:NAD+ 5-oxidoreductase, encoded by WP_000383460.1.
- proton + Melilotate + Nicotinamide adenine dinucleotide - reduced + O2 -> 3-(2,3-Dihydroxyphenyl)propanoate + Water + Nicotinamide adenine dinucleotide in the cytosol. Melilotate 3-monooxygenase (EC 1.14.13.4), encoded by EULG_RS15440.
- proton + L-phenylalanine -> Carbon dioxide + 2-phenylethanamine in the cytosol. L-Phenylalanine Carboxy-Lyase (EC 4.1.1.28, 4.1.1.53), encoded by EULG_RS19600 or WP_001005579.1.
- proton + Nicotinamide adenine dinucleotide - reduced + O2 + Phenylpropanoate -> cis-3-(3-carboxyethyl)-3,5-cyclohexadiene-1,2-diol + Nicotinamide adenine dinucleotide in the cytosol. Phenylpropanoate Dioxygenase (EC 1.14.12.19), encoded by EULG_RS02895 or EULG_RS02890 or (EULG_RS02875 and EULG_RS02885).
- cis-3-(3-carboxyethyl)-3,5-cyclohexadiene-1,2-diol + Nicotinamide adenine dinucleotide -> 3-(2,3-Dihydroxyphenyl)propanoate + proton + Nicotinamide adenine dinucleotide - reduced in the cytosol. 2,3-dihydroxyphenylpropionate dehydrogenase (EC 1.3.1.87), encoded by EULG_RS02880.
- Water + Nicotinamide adenine dinucleotide + phenylacetaldehyde -> 2 proton + Nicotinamide adenine dinucleotide - reduced + phenylacetate in the cytosol. Phenylacetaldehyde:NAD+ Oxidoreductase Phenylalanine Metabolism Styrene Degradation (EC 1.2.1.5), encoded by EULG_RS09505 or WP_000138619.1.
- ATP + Coenzyme A + phenylacetate -> AMP + phenylacetyl-CoA(4-) + Diphosphate in the cytosol. Phenylacetate Coenzyme A Ligase (EC 6.2.1.30), encoded by EULG_RS09440.
- Water + O2 + phenylacetyl-CoA(4-) -> cis-dihydrodiol derivative of phenylacetyl-CoA in the cytosol. predicted multicomponent oxygenase/reductase subunit for phenylacetic acid degradation (EC 1.14.13.149), no gene assigned.
- Coenzyme A + cis-dihydrodiol derivative of phenylacetyl-CoA + Water -> Acetyl-CoA + 3-hydroxyadipyl-CoA in the cytosol. Beta-ketoadipyl-CoA thiolase (EC 2.3.1.16), no gene assigned.

Subsystem: Phenylalanine metabolism